# Metabolic pathways - Corynebacterium pseudotuberculosis PAT10 (part 5 of 5)
KEGG pathway cpz01100
Organism: Corynebacterium pseudotuberculosis PAT10 (Prokaryotes > Bacteria > Actinomycetota > Corynebacterium)
Genes are placed on KEGG's reference pathway by orthology. The organism may not use every step.

[Further reactions]
- UMP <=> Uridine. UMP + H2O <=> Uridine + Orthophosphate (R00963, EC 3.1.3.5). Catalysed by 5'-nucleotidase: CpPAT10_1501.
- UMP <=> Uracil. UMP + Diphosphate <=> Uracil + 5-Phospho-alpha-D-ribose 1-diphosphate (R00966, EC 2.4.2.9). Catalysed by uracil phosphoribosyltransferase: upp (CpPAT10_0473); pyrimidine operon attenuation protein / uracil phosphoribosyltransferase: pyrR (CpPAT10_1131).
- Thiamin diphosphate <=> Thiamin monophosphate. Thiamin diphosphate + H2O <=> Thiamin monophosphate + Orthophosphate (R00615, EC 3.6.1.-). Catalysed by ribosome biogenesis GTPase / thiamine phosphate phosphatase: rsgA.
- Thiamin diphosphate <=> Thiamin triphosphate. Thiamin diphosphate + ADP <=> Thiamin triphosphate + AMP (R11319, EC 2.7.4.3). Catalysed by adenylate kinase: adk.
- Inositol 1-phosphate <=> myo-Inositol. Inositol 1-phosphate + H2O <=> myo-Inositol + Orthophosphate (R01185, EC 3.1.3.25). Catalysed by myo-inositol-1(or 4)-monophosphatase: impA.
- 1-Phosphatidyl-D-myo-inositol <=> Phosphatidyl-myo-inositol monomannoside. GDP-D-mannose + 1-Phosphatidyl-D-myo-inositol <=> GDP + Phosphatidyl-myo-inositol monomannoside (R12038, EC 2.4.1.345). Catalysed by phosphatidyl-myo-inositol alpha-mannosyltransferase: pimA (CpPAT10_1180).
- Triacylated phosphatidyl-myo-inositol monomannoside <=> Triacylated phosphatidyl-myo-inositol dimannoside. GDP-D-mannose + Triacylated phosphatidyl-myo-inositol monomannoside <=> GDP + Triacylated phosphatidyl-myo-inositol dimannoside (R12041, EC 2.4.1.346). Catalysed by phosphatidyl-myo-inositol dimannoside synthase: pimB (CpPAT10_1414).
- Phosphatidyl-myo-inositol monomannoside <=> Phosphatidyl-myo-inositol dimannoside. GDP-D-mannose + Phosphatidyl-myo-inositol monomannoside <=> GDP + Phosphatidyl-myo-inositol dimannoside (R12040, EC 2.4.1.346). Catalysed by phosphatidyl-myo-inositol dimannoside synthase: pimB.
- 2-Polyprenyl-6-methoxy-1,4-benzoquinone <=> 2-Polyprenyl-3-methyl-6-methoxy-1,4-benzoquinone. 2-Polyprenyl-6-methoxy-1,4-benzoquinone + S-Adenosyl-L-methionine <=> 2-Polyprenyl-3-methyl-6-methoxy-1,4-benzoquinone + S-Adenosyl-L-homocysteine (R08774). Catalysed by demethylmenaquinone methyltransferase / 2-methoxy-6-polyprenyl-1,4-benzoquinol methylase: ubiE.
- Links Ubiquinol and Ubiquinone. 2 Ubiquinol + Oxygen + 4 H+ <=> 2 Ubiquinone + 2 H2O + 4 H+ (R11325, EC 7.1.1.7). Catalysed by cytochrome bd ubiquinol oxidase subunit I: cydA (CpPAT10_1703); cytochrome bd ubiquinol oxidase subunit II: cydB (CpPAT10_1704).
- meso-2,6-Diaminoheptanedioate <=> UDP-N-acetylmuramoyl-L-alanyl-gamma-D-glutamyl-meso-2,6-diaminopimelate. ATP + UDP-N-acetylmuramoyl-L-alanyl-D-glutamate + meso-2,6-Diaminoheptanedioate <=> ADP + Orthophosphate + UDP-N-acetylmuramoyl-L-alanyl-gamma-D-glutamyl-meso-2,6-diaminopimelate (R02788, EC 6.3.2.13). Catalysed by UDP-N-acetylmuramoyl-L-alanyl-D-glutamate--2,6-diaminopimelate ligase: murE (CpPAT10_1395).
- UDP-N-acetylmuramoyl-L-alanyl-gamma-D-glutamyl-meso-2,6-diaminopimelate <=> UDP-N-acetylmuramoyl-L-alanyl-D-glutamyl-6-carboxy-L-lysyl-D-alanyl-D-alanine. ATP + UDP-N-acetylmuramoyl-L-alanyl-gamma-D-glutamyl-meso-2,6-diaminopimelate + D-Alanyl-D-alanine <=> ADP + Orthophosphate + UDP-N-acetylmuramoyl-L-alanyl-D-glutamyl-6-carboxy-L-lysyl-D-alanyl-D-alanine (R04617, EC 6.3.2.10). Catalysed by UDP-N-acetylmuramoyl-tripeptide--D-alanyl-D-alanine ligase: murF (CpPAT10_1394).
- UDP-N-acetylmuramoyl-L-alanyl-D-glutamyl-6-carboxy-L-lysyl-D-alanyl-D-alanine <=> Undecaprenyl-diphospho-N-acetylmuramoyl-L-alanyl-D-glutamyl-meso-2,6-diaminopimeloyl-D-alanyl-D-alanine. UDP-N-acetylmuramoyl-L-alanyl-D-glutamyl-6-carboxy-L-lysyl-D-alanyl-D-alanine + di-trans,poly-cis-Undecaprenyl phosphate <=> UMP + Undecaprenyl-diphospho-N-acetylmuramoyl-L-alanyl-D-glutamyl-meso-2,6-diaminopimeloyl-D-alanyl-D-alanine (R05630, EC 2.7.8.13). Catalysed by phospho-N-acetylmuramoyl-pentapeptide-transferase: mraY (CpPAT10_1393).
- Undecaprenyl-diphospho-N-acetylmuramoyl-L-alanyl-D-glutamyl-meso-2,6-diaminopimeloyl-D-alanyl-D-alanine <=> Undecaprenyl-diphospho-N-acetylmuramoyl-(N-acetylglucosamine)-L-alanyl-D-glutamyl-meso-2,6-diaminopimeloyl-D-alanyl-D-alanine. Undecaprenyl-diphospho-N-acetylmuramoyl-L-alanyl-D-glutamyl-meso-2,6-diaminopimeloyl-D-alanyl-D-alanine + UDP-N-acetyl-alpha-D-glucosamine <=> Undecaprenyl-diphospho-N-acetylmuramoyl-(N-acetylglucosamine)-L-alanyl-D-glutamyl-meso-2,6-diaminopimeloyl-D-alanyl-D-alanine + UDP (R05032, EC 2.4.1.227). Catalysed by UDP-N-acetylglucosamine--N-acetylmuramyl-(pentapeptide) pyrophosphoryl-undecaprenol N-acetylglucosamine transferase: murG (CpPAT10_1390).
- Sucrose <=> D-Glucose + D-Fructose. Sucrose + H2O <=> D-Fructose + D-Glucose (R00801, EC 3.2.1.26). Catalysed by beta-fructofuranosidase: scrB (CpPAT10_0784).
- UDP-glucose <=> alpha,alpha'-Trehalose 6-phosphate. UDP-glucose + alpha-D-Glucose 6-phosphate <=> UDP + alpha,alpha'-Trehalose 6-phosphate (R02737, EC 2.4.1.15). Catalysed by trehalose 6-phosphate synthase: otsA (CpPAT10_1753).
- alpha,alpha'-Trehalose 6-phosphate <=> alpha,alpha-Trehalose. alpha,alpha'-Trehalose 6-phosphate + H2O <=> alpha,alpha-Trehalose + Orthophosphate (R02778, EC 3.1.3.12). Catalysed by trehalose 6-phosphate phosphatase: otsB (CpPAT10_1755).
- 3-Hydroxyanthranilate <=> Cinnavalininate. 2 3-Hydroxyanthranilate + 4 Oxygen <=> Cinnavalininate + 2 Superoxide + 2 Hydrogen peroxide + 2 H+ (R02670, EC 1.11.1.6). Catalysed by catalase: katA (CpPAT10_0176).
- Nicotinate D-ribonucleotide <=> Nicotinate. Nicotinate D-ribonucleotide + Diphosphate + ADP + Orthophosphate <=> Nicotinate + 5-Phospho-alpha-D-ribose 1-diphosphate + ATP + H2O + H+ (R01724, EC 6.3.4.21). Catalysed by nicotinate phosphoribosyltransferase: pncB (CpPAT10_1662).
- Nicotinate <=> Nicotinamide. Nicotinamide + H2O <=> Nicotinate + Ammonia (R01268, EC 3.5.1.19). Catalysed by nicotinamidase/pyrazinamidase: yddQ (CpPAT10_1640).
- Nicotinate D-ribonucleotide <=> Deamino-NAD+. Deamino-NAD+ + H2O <=> AMP + Nicotinate D-ribonucleotide (R03004, EC 3.6.1.22). Catalysed by NAD+ diphosphatase: nudC (CpPAT10_0546).
- Nicotinate D-ribonucleotide <=> Nicotinate D-ribonucleoside. Nicotinate D-ribonucleotide + H2O <=> Nicotinate D-ribonucleoside + Orthophosphate (R03346, EC 3.1.3.5). Catalysed by 5'-nucleotidase: CpPAT10_1501.
- Nicotinate D-ribonucleoside <=> Nicotinate. Nicotinate D-ribonucleoside + Orthophosphate <=> Nicotinate + alpha-D-Ribose 1-phosphate + H+ (R02295, EC 2.4.2.1). Catalysed by purine-nucleoside phosphorylase: deoD.
- NAD+ <=> NADP+. ATP + NAD+ <=> ADP + NADP+ (R00104, EC 2.7.1.23). Catalysed by NAD+ kinase: ppnk (CpPAT10_0960).
- dGDP <=> dGTP. dGTP + Pyruvate <=> dGDP + Phosphoenolpyruvate (R01858, EC 2.7.1.40). Catalysed by pyruvate kinase: pyk.
- dGDP <=> dGMP. ATP + dGMP <=> ADP + dGDP (R02090, EC 2.7.4.8). Catalysed by guanylate kinase: gmk.
- dCDP <=> dCMP. ATP + dCMP <=> ADP + dCDP (R01665, EC 2.7.4.25). Catalysed by CMP/dCMP kinase: cmk.
- L-Alanine <=> Pyruvate. L-Alanine + NAD+ + H2O <=> Pyruvate + Ammonia + NADH + H+ (R00396, EC 1.4.1.1). Catalysed by alanine dehydrogenase: ald (CpPAT10_1337).
- L-Alanine <=> D-Alanine (R00401, EC 5.1.1.1). Catalysed by alanine racemase: alr (CpPAT10_0416).
- Indole <=> L-Tryptophan. L-Serine + Indole <=> L-Tryptophan + H2O (R00674, EC 4.2.1.20). Catalysed by tryptophan synthase alpha chain: trpA; tryptophan synthase beta chain: trpB.
- Pyridoxamine phosphate <=> Pyridoxamine. ATP + Pyridoxamine <=> ADP + Pyridoxamine phosphate (R02493, EC 2.7.1.35). Catalysed by pyridoxine kinase: pdxY.
- D-Gluconic acid <=> 6-Phospho-D-gluconate. ATP + D-Gluconic acid <=> ADP + 6-Phospho-D-gluconate (R01737, EC 2.7.1.12). Catalysed by gluconokinase: idnK (CpPAT10_0139).
- O-Phospho-L-serine <=> L-Cysteine. O-Phospho-L-serine + Hydrogen sulfide <=> L-Cysteine + Orthophosphate (R07274, EC 2.5.1.47). Catalysed by cysteine synthase: cysK.
- Thymine <=> Thymidine. Thymidine + Orthophosphate <=> Thymine + 2-Deoxy-D-ribose 1-phosphate (R01570, EC 2.4.2.4). Catalysed by thymidine phosphorylase: deoA (CpPAT10_1998).
- dTTP <=> dTMP. dTTP + H2O <=> dTMP + Diphosphate (R11323, EC 3.6.1.-). Catalysed by nucleoside triphosphate pyrophosphatase: maf.
- Thymidine <=> dTMP. dTMP + H2O <=> Thymidine + Orthophosphate (R01569, EC 3.1.3.5). Catalysed by 5'-nucleotidase: CpPAT10_1501.
- 7,8-Diaminononanoate <=> 8-Amino-7-(carboxyamino)nonanoate. 7,8-Diaminononanoate + CO2 <=> 8-Amino-7-(carboxyamino)nonanoate (R12933, EC 6.3.3.3). Catalysed by dethiobiotin synthetase: bioD, bioD1.
- Biotin <=> Biotinyl-5'-AMP. ATP + Biotin <=> Diphosphate + Biotinyl-5'-AMP (R01074, EC 6.3.4.15). Catalysed by BirA family transcriptional regulator, biotin operon repressor / biotin---[acetyl-CoA-carboxylase] ligase: birA (CpPAT10_0493).
- Biotinyl-5'-AMP <=> Holo-[carboxylase]. Biotinyl-5'-AMP + Apo-[carboxylase] <=> AMP + Holo-[carboxylase] (R05145, EC 6.3.4.15). Catalysed by BirA family transcriptional regulator, biotin operon repressor / biotin---[acetyl-CoA-carboxylase] ligase: birA.
- Urea <=> HCO3-. Urea + 2 H2O <=> HCO3- + 2 Ammonia (R13420, EC 3.5.1.5). Catalysed by urease subunit alpha: ureC (CpPAT10_1926); urease subunit beta: ureB (CpPAT10_1927); urease subunit gamma: ureA (CpPAT10_1928).
- HCO3- <=> CO2. HCO3- + H+ <=> CO2 + H2O (R10092, EC 4.2.1.1). Catalysed by carbonic anhydrase: cynT (CpPAT10_0584), bca (CpPAT10_1769).
- ADP-glucose <=> alpha-Maltose 1-phosphate. ADP-glucose + D-Glucose 1-phosphate <=> ADP + alpha-Maltose 1-phosphate (R11530, EC 2.4.1.342). Catalysed by alpha-maltose-1-phosphate synthase: glgA (CpPAT10_0786).
- alpha-Maltose 1-phosphate <=> Amylose. alpha-Maltose 1-phosphate + Amylose(n) <=> Orthophosphate + Amylose(n+2) (R09994, EC 2.4.99.16). Catalysed by starch synthase (maltosyl-transferring): glgE (CpPAT10_0855).
- Maltose <=> D-Glucose. Amylose + n D-Glucose <=> n Maltose (R05196, EC 2.4.1.25). Catalysed by 4-alpha-glucanotransferase: malQ.
- Tetrahydrobiopterin <=> 7,8-Dihydrobiopterin. Tetrahydrobiopterin + NADP+ <=> 7,8-Dihydrobiopterin + NADPH + H+ (R11765, EC 1.5.1.3). Catalysed by dihydrofolate reductase: folA.
- Galactosylceramide <=> GM4. Galactosylceramide + N-Acetylneuraminate <=> GM4 + H2O (R04018, EC 3.2.1.18). Catalysed by sialidase-1: nanH (CpPAT10_0391).
- Reduced FMN <=> FMN. Reduced FMN + NADP+ <=> FMN + NADPH + H+ (R05706, EC 1.5.1.38). Catalysed by FMN reductase: CpPAT10_1154, azoR.
- Propanoate <=> Propanoyl phosphate. ATP + Propanoate <=> ADP + Propanoyl phosphate (R01353, EC 2.7.2.1). Catalysed by acetate kinase: ackA.
- D-Tagatose 6-phosphate <=> D-Tagatose 1,6-bisphosphate. D-Tagatose 6-phosphate + ATP <=> D-Tagatose 1,6-bisphosphate + ADP (R03236, EC 2.7.1.11). Catalysed by ATP-dependent phosphofructokinase / diphosphate-dependent phosphofructokinase: pfkA.
- myo-Inositol 4-phosphate <=> myo-Inositol. myo-Inositol 4-phosphate + H2O <=> myo-Inositol + Orthophosphate (R01186, EC 3.1.3.25). Catalysed by myo-inositol-1(or 4)-monophosphatase: impA.
- Glycerone <=> Glycerone phosphate. Phosphoenolpyruvate + Glycerone <=> Pyruvate + Glycerone phosphate (R01012, EC 2.7.1.121). Catalysed by phosphoenolpyruvate---glycerone phosphotransferase subunit DhaK: dhaK (CpPAT10_1058); phosphoenolpyruvate---glycerone phosphotransferase subunit DhaL: dhaL (CpPAT10_1057); phosphoenolpyruvate---glycerone phosphotransferase subunit DhaM: levD (CpPAT10_1056).
- 3,4-Dihydroxymandelaldehyde <=> 3,4-Dihydroxyphenylethyleneglycol. 3,4-Dihydroxyphenylethyleneglycol + NAD+ <=> 3,4-Dihydroxymandelaldehyde + NADH + H+ (R04880, EC 1.1.1.1). Catalysed by alcohol dehydrogenase, propanol-preferring: adhA.
- 3'-Phosphoadenylyl sulfate <=> Adenylyl sulfate. 3'-Phosphoadenylyl sulfate + H2O <=> Adenylyl sulfate + Orthophosphate (R00508, EC 3.1.3.7). Catalysed by 3'(2'), 5'-bisphosphate nucleotidase: cysQ (CpPAT10_0634); bifunctional oligoribonuclease and PAP phosphatase NrnA: CpPAT10_1273.
- UDP-L-arabinose <=> UDP-L-arabinofuranose (R09009, EC 5.4.99.9). Catalysed by UDP-galactopyranose mutase: glf.
- Raffinose <=> Melibiose. Raffinose + H2O <=> Melibiose + D-Fructose (R02410, EC 3.2.1.26). Catalysed by beta-fructofuranosidase: scrB.
- Stachyose <=> D-Gal alpha 1->6D-Gal alpha 1->6D-Glucose. Stachyose + H2O <=> D-Gal alpha 1->6D-Gal alpha 1->6D-Glucose + D-Fructose (R03635, EC 3.2.1.26). Catalysed by beta-fructofuranosidase: scrB.
- sn-Glycerol 3-phosphate <=> Glycerol. sn-Glycerol 3-phosphate + H2O <=> Glycerol + Orthophosphate (R00841, EC 3.1.3.21). Catalysed by glycerol-1-phosphatase: nagD (CpPAT10_0957).
- sn-Glycerol 3-phosphate <=> Glycerone phosphate. sn-Glycerol 3-phosphate + NAD+ <=> Glycerone phosphate + NADH + H+ (R00842, EC 1.1.1.94). Catalysed by glycerol-3-phosphate dehydrogenase (NAD(P)+): gpsA (CpPAT10_0910).
- sn-Glycerol 3-phosphate <=> Glycerone phosphate. sn-Glycerol 3-phosphate + NADP+ <=> Glycerone phosphate + NADPH + H+ (R00844, EC 1.1.1.94). Catalysed by glycerol-3-phosphate dehydrogenase (NAD(P)+): gpsA.
- sn-Glycerol 3-phosphate <=> Glycerol. ATP + Glycerol <=> ADP + sn-Glycerol 3-phosphate (R00847, EC 2.7.1.30). Catalysed by glycerol kinase: glpK (CpPAT10_0092).
- sn-Glycerol 3-phosphate <=> Glycerone phosphate. sn-Glycerol 3-phosphate + FAD <=> Glycerone phosphate + FADH2 (R00848, EC 1.1.5.3). Catalysed by glycerol-3-phosphate dehydrogenase: glpD (CpPAT10_1870).
- N-Acetyl-D-glucosamine 6-phosphate <=> D-Glucosamine 6-phosphate. N-Acetyl-D-glucosamine 6-phosphate + H2O <=> D-Glucosamine 6-phosphate + Acetate (R02059, EC 3.5.1.25). Catalysed by N-acetylglucosamine-6-phosphate deacetylase: nagA1 (CpPAT10_2064).
- N-Acetyl-D-glucosamine 6-phosphate <=> N-Acetyl-D-mannosamine 6-phosphate (R02087, EC 5.1.3.9). Catalysed by N-acylglucosamine-6-phosphate 2-epimerase: nanE (CpPAT10_2065).
- CDP-diacylglycerol <=> Phosphatidylglycerophosphate. CDP-diacylglycerol + sn-Glycerol 3-phosphate <=> CMP + Phosphatidylglycerophosphate (R01801, EC 2.7.8.5). Catalysed by CDP-diacylglycerol---glycerol-3-phosphate 3-phosphatidyltransferase: pgsA1 (CpPAT10_1254).
- Cardiolipin <=> Phosphatidylglycerol. 2 Phosphatidylglycerol <=> Cardiolipin + Glycerol (R07390, EC 2.7.8.-). Catalysed by cardiolipin synthase A/B: cls (CpPAT10_1827).
- D-Glucose 6-phosphate <=> D-Glucose. ATP + D-Glucose <=> ADP + D-Glucose 6-phosphate (R00299, EC 2.7.1.2). Catalysed by glucokinase: glk, nanK.
- D-Glucose 6-phosphate <=> D-Fructose 6-phosphate (R00771, EC 5.3.1.9). Catalysed by glucose-6-phosphate isomerase: pgi.
- D-Glucose 6-phosphate <=> 1D-myo-Inositol 3-phosphate (R07324, EC 5.5.1.4). Catalysed by myo-inositol-1-phosphate synthase: ino1 (CpPAT10_0067).
- Cys-Gly <=> Glycine + L-Cysteine. Cys-Gly + H2O <=> L-Cysteine + Glycine (R00899, EC 3.4.11.1). Catalysed by leucyl aminopeptidase: pepB (CpPAT10_1430).
- R-S-Cysteinylglycine <=> S-Substituted L-cysteine. R-S-Cysteinylglycine + H2O <=> S-Substituted L-cysteine + Glycine (R04951, EC 3.4.11.1). Catalysed by leucyl aminopeptidase: pepB.
- Glutathione disulfide <=> Glutathione. Hydrogen peroxide + 2 Glutathione <=> Glutathione disulfide + 2 H2O (R00274, EC 1.11.1.9). Catalysed by glutathione peroxidase: CpPAT10_1731.
- Nitroalkane <=> Nitrite. Ethylnitronate + Oxygen + Reduced FMN <=> Acetaldehyde + Nitrite + FMN + H2O (R00025, EC 1.13.12.16). Catalysed by nitronate monooxygenase: yrpB (CpPAT10_0699).
- Peptide <=> L-Proline. Peptide + H2O <=> L-Proline + Peptide (R00135, EC 3.4.11.5). Catalysed by proline iminopeptidase: pip (CpPAT10_0695).
- L-Asparagine <=> L-Aspartate. L-Asparagine + H2O <=> L-Aspartate + Ammonia (R00485, EC 3.5.1.1). Catalysed by L-asparaginase: ansA (CpPAT10_0372), ansA (CpPAT10_1379).
- L-Asparagine <=> L-Aspartate. ATP + L-Aspartate + L-Glutamine + H2O <=> AMP + Diphosphate + L-Asparagine + L-Glutamate (R00578, EC 6.3.5.4). Catalysed by asparagine synthase (glutamine-hydrolysing): asnB (CpPAT10_1423).
- ITP <=> IMP. ITP + H2O <=> IMP + Diphosphate (R00720, EC 3.6.1.66). Catalysed by XTP/dITP diphosphohydrolase: CpPAT10_1655.
- ITP <=> IDP. ATP + IDP <=> ADP + ITP (R00722, EC 2.7.4.6). Catalysed by nucleoside-diphosphate kinase: ndk.
- Ethanol <=> Acetaldehyde. Ethanol + NAD+ <=> Acetaldehyde + NADH + H+ (R00754, EC 1.1.1.1). Catalysed by alcohol dehydrogenase, propanol-preferring: adhA.
- Dolichyl phosphate D-mannose <=> GDP-mannose + Dolichyl phosphate. GDP-mannose + Dolichyl phosphate <=> GDP + Dolichyl phosphate D-mannose (R01009, EC 2.4.1.83). Catalysed by dolichol-phosphate mannosyltransferase: ppm1 (CpPAT10_1015).
- D-Ribose <=> D-Ribose 5-phosphate. ATP + D-Ribose <=> ADP + D-Ribose 5-phosphate (R01051, EC 2.7.1.15). Catalysed by ribokinase: rbsK (CpPAT10_0488).
- Cob(I)alamin <=> Cobamide coenzyme. ATP + Cob(I)alamin <=> Triphosphate + Cobamide coenzyme (R01492, EC 2.5.1.17). Catalysed by cob(I)alamin adenosyltransferase: yvqK; cob(I)alamin adenosyltransferase: cobO.
- Deoxycytidine <=> dCMP. dCMP + H2O <=> Deoxycytidine + Orthophosphate (R01664, EC 3.1.3.5). Catalysed by 5'-nucleotidase: CpPAT10_1501.
- (R)-S-Lactoylglutathione <=> (R)-Lactate. (R)-S-Lactoylglutathione + H2O <=> Glutathione + (R)-Lactate (R01736, EC 3.1.2.6). Catalysed by hydroxyacylglutathione hydrolase: gloB1 (CpPAT10_1160).
- Nicotinamide-beta-riboside <=> Nicotinamide. Nicotinamide-beta-riboside + Orthophosphate <=> Nicotinamide + alpha-D-Ribose 1-phosphate (R02294, EC 2.4.2.1). Catalysed by purine-nucleoside phosphorylase: deoD.
- Nicotinamide-beta-riboside <=> Nicotinamide D-ribonucleotide. Nicotinamide D-ribonucleotide + H2O <=> Nicotinamide-beta-riboside + Orthophosphate (R02323, EC 3.1.3.5). Catalysed by 5'-nucleotidase: CpPAT10_1501.
- Nicotinamide D-ribonucleotide <=> NAD+. NAD+ + H2O <=> AMP + Nicotinamide D-ribonucleotide (R00103, EC 3.6.1.22). Catalysed by NAD+ diphosphatase: nudC.
- Nicotinamide D-ribonucleotide <=> NAD+. ATP + Nicotinamide D-ribonucleotide <=> Diphosphate + NAD+ (R00137, EC 2.7.7.18). Catalysed by nicotinate-nucleotide adenylyltransferase: nadD.
- Nicotinamide D-ribonucleotide <=> Nicotinate D-ribonucleotide. Nicotinamide D-ribonucleotide + H2O <=> Nicotinate D-ribonucleotide + Ammonia (R02322, EC 3.5.1.42). Catalysed by nicotinamide-nucleotide amidase: cinA (CpPAT10_1253).
- Deoxycytidine <=> Deoxyuridine. Deoxycytidine + H2O <=> Deoxyuridine + Ammonia (R02485, EC 3.5.4.5). Catalysed by cytidine deaminase: cdd.
- Deoxyuridine <=> dUMP. dUMP + H2O <=> Deoxyuridine + Orthophosphate (R02102, EC 3.1.3.5). Catalysed by 5'-nucleotidase: CpPAT10_1501.
- Deoxyuridine <=> Uracil. Deoxyuridine + Orthophosphate <=> Uracil + 2-Deoxy-D-ribose 1-phosphate (R02484, EC 2.4.2.4, 2.4.2.1). Catalysed by thymidine phosphorylase: deoA; purine-nucleoside phosphorylase: deoD.
- beta-D-Fructose 6-phosphate <=> alpha-D-Glucose 6-phosphate. alpha-D-Glucose 6-phosphate <=> beta-D-Fructose 6-phosphate (R02740, EC 5.3.1.9). Catalysed by glucose-6-phosphate isomerase: pgi.
- 2-Deoxy-D-ribose 5-phosphate <=> D-Glyceraldehyde 3-phosphate. 2-Deoxy-D-ribose 5-phosphate <=> D-Glyceraldehyde 3-phosphate + Acetaldehyde (R01066, EC 4.1.2.4). Catalysed by deoxyribose-phosphate aldolase: deoC (CpPAT10_0165), deoC (CpPAT10_0253).
- 2-Deoxy-D-ribose 5-phosphate <=> Deoxyribose. 2-Deoxy-D-ribose 5-phosphate + ADP <=> Deoxyribose + ATP (R02750, EC 2.7.1.15). Catalysed by ribokinase: rbsK.
- UDP-N-acetylmuramoyl-L-alanine <=> UDP-N-acetylmuramoyl-L-alanyl-D-glutamate. ATP + UDP-N-acetylmuramoyl-L-alanine + D-Glutamate <=> ADP + Orthophosphate + UDP-N-acetylmuramoyl-L-alanyl-D-glutamate (R02783, EC 6.3.2.9). Catalysed by UDP-N-acetylmuramoylalanine--D-glutamate ligase: murD (CpPAT10_1392).
- UDP-N-acetylmuramoyl-L-alanyl-gamma-D-glutamyl-L-lysine <=> UDPMurNAc(oyl-L-Ala-D-gamma-Glu-L-Lys-D-Ala-D-Ala). ATP + UDP-N-acetylmuramoyl-L-alanyl-gamma-D-glutamyl-L-lysine + D-Alanyl-D-alanine <=> ADP + Orthophosphate + UDPMurNAc(oyl-L-Ala-D-gamma-Glu-L-Lys-D-Ala-D-Ala) (R04573, EC 6.3.2.10). Catalysed by UDP-N-acetylmuramoyl-tripeptide--D-alanyl-D-alanine ligase: murF.
- UDPMurNAc(oyl-L-Ala-D-gamma-Glu-L-Lys-D-Ala-D-Ala) <=> MurAc(oyl-L-Ala-D-gamma-Glu-L-Lys-D-Ala-D-Ala)-diphospho-undecaprenol. UDPMurNAc(oyl-L-Ala-D-gamma-Glu-L-Lys-D-Ala-D-Ala) + di-trans,poly-cis-Undecaprenyl phosphate <=> UMP + MurAc(oyl-L-Ala-D-gamma-Glu-L-Lys-D-Ala-D-Ala)-diphospho-undecaprenol (R05629, EC 2.7.8.13). Catalysed by phospho-N-acetylmuramoyl-pentapeptide-transferase: mraY.
- MurAc(oyl-L-Ala-D-gamma-Glu-L-Lys-D-Ala-D-Ala)-diphospho-undecaprenol <=> Undecaprenyl-diphospho-N-acetylmuramoyl-(N-acetylglucosamine)-L-alanyl-gamma-D-glutamyl-L-lysyl-D-alanyl-D-alanine. MurAc(oyl-L-Ala-D-gamma-Glu-L-Lys-D-Ala-D-Ala)-diphospho-undecaprenol + UDP-N-acetyl-alpha-D-glucosamine <=> Undecaprenyl-diphospho-N-acetylmuramoyl-(N-acetylglucosamine)-L-alanyl-gamma-D-glutamyl-L-lysyl-D-alanyl-D-alanine + UDP (R05662, EC 2.4.1.227). Catalysed by UDP-N-acetylglucosamine--N-acetylmuramyl-(pentapeptide) pyrophosphoryl-undecaprenol N-acetylglucosamine transferase: murG.
- Undecaprenyl-diphospho-N-acetylmuramoyl-(N-acetylglucosamine)-L-alanyl-gamma-D-glutamyl-L-lysyl-D-alanyl-D-alanine <=> Undecaprenyl-diphospho-N-acetylmuramoyl-(N-acetylglucosamine)-L-alanyl-D-isoglutaminyl-L-lysyl-D-alanyl-D-alanine. ATP + Undecaprenyl-diphospho-N-acetylmuramoyl-(N-acetylglucosamine)-L-alanyl-gamma-D-glutamyl-L-lysyl-D-alanyl-D-alanine + Ammonia <=> ADP + Orthophosphate + Undecaprenyl-diphospho-N-acetylmuramoyl-(N-acetylglucosamine)-L-alanyl-D-isoglutaminyl-L-lysyl-D-alanyl-D-alanine (R05030, EC 6.3.5.13). Catalysed by lipid II isoglutaminyl synthase (glutamine-hydrolysing): cobQ (CpPAT10_0156); lipid II isoglutaminyl synthase (glutamine-hydrolysing): murD (CpPAT10_0157).
- XTP <=> Xanthosine 5'-phosphate. XTP + H2O <=> Xanthosine 5'-phosphate + Diphosphate (R02720, EC 3.6.1.66). Catalysed by XTP/dITP diphosphohydrolase: CpPAT10_1655.
- Pantetheine <=> Pantetheine 4'-phosphate. ATP + Pantetheine <=> ADP + Pantetheine 4'-phosphate (R02971, EC 2.7.1.33). Catalysed by type I pantothenate kinase: coaA.
- 3-Mercaptolactate <=> Mercaptopyruvate. 3-Mercaptolactate + NAD+ <=> Mercaptopyruvate + NADH + H+ (R03104, EC 1.1.1.27). Catalysed by L-lactate dehydrogenase: ldh.
- UDP-N-acetylmuramoyl-L-alanine <=> UDP-N-acetylmuramate. ATP + UDP-N-acetylmuramate + L-Alanine <=> ADP + Orthophosphate + UDP-N-acetylmuramoyl-L-alanine (R03193, EC 6.3.2.8). Catalysed by UDP-N-acetylmuramate--alanine ligase: murC (CpPAT10_1389).
- Carbamate <=> Carbamoyl phosphate. ATP + Carbamate <=> ADP + Carbamoyl phosphate (R01395, EC 6.3.5.5). Catalysed by carbamoyl-phosphate synthase large subunit: carB; carbamoyl-phosphate synthase small subunit: carA.
- D-Allose 6-phosphate <=> D-Allulose 6-phosphate (R09030, EC 5.3.1.6). Catalysed by ribose 5-phosphate isomerase B: rpiB.
- L-Selenocysteine <=> L-Alanine + Hydrogen selenide. L-Selenocysteine + Reduced acceptor <=> Hydrogen selenide + L-Alanine + Acceptor (R03599, EC 4.4.1.16). Catalysed by cysteine desulfurase / selenocysteine lyase: csdA (CpPAT10_1086).
- Glutaminyl-tRNA <=> L-Glutamyl-tRNA(Gln). Glutaminyl-tRNA + L-Glutamate + Orthophosphate + ADP <=> L-Glutamyl-tRNA(Gln) + L-Glutamine + ATP + H2O (R03905, EC 6.3.5.7). Catalysed by aspartyl-tRNA(Asn)/glutamyl-tRNA(Gln) amidotransferase subunit A: gatA (CpPAT10_0869); aspartyl-tRNA(Asn)/glutamyl-tRNA(Gln) amidotransferase subunit B: gatB (CpPAT10_0879); aspartyl-tRNA(Asn)/glutamyl-tRNA(Gln) amidotransferase subunit C: gatC (CpPAT10_0868).
- GM3 <=> Lactosylceramide. Lactosylceramide + N-Acetylneuraminate <=> GM3 + H2O (R03491, EC 3.2.1.18). Catalysed by sialidase-1: nanH.
- Selenohomocysteine <=> L-Selenomethionine. Selenohomocysteine + 5-Methyltetrahydropteroyltri-L-glutamate <=> L-Selenomethionine + Tetrahydropteroyltri-L-glutamate (R09365, EC 2.1.1.13). Catalysed by 5-methyltetrahydrofolate--homocysteine methyltransferase: metH.
- L-Selenomethionine <=> Selenomethionyl-tRNA(Met). ATP + L-Selenomethionine + tRNA(Met) <=> AMP + Diphosphate + Selenomethionyl-tRNA(Met) (R04773, EC 6.1.1.10). Catalysed by methionyl-tRNA synthetase: metG (CpPAT10_0679).
- trans-3-Chloroallyl aldehyde <=> trans-3-Chloro-2-propene-1-ol. trans-3-Chloro-2-propene-1-ol + NAD+ <=> trans-3-Chloroallyl aldehyde + NADH + H+ (R05233, EC 1.1.1.1). Catalysed by alcohol dehydrogenase, propanol-preferring: adhA.
- cis-3-Chloroallyl aldehyde <=> cis-3-Chloro-2-propene-1-ol. cis-3-Chloro-2-propene-1-ol + NAD+ <=> cis-3-Chloroallyl aldehyde + NADH + H+ (R05234, EC 1.1.1.1). Catalysed by alcohol dehydrogenase, propanol-preferring: adhA.
- Cobalt-precorrin 3 <=> Cobalt-precorrin 4. Cobalt-precorrin 3 + S-Adenosyl-L-methionine <=> Cobalt-precorrin 4 + S-Adenosyl-L-homocysteine (R05809, EC 2.1.1.131). Catalysed by precorrin-2 C20-methyltransferase / precorrin-3B C17-methyltransferase: cobJ.
- (S)-2-Aminobutanoate <=> 2-Oxobutanoate. (S)-2-Aminobutanoate + 2-Oxoglutarate <=> 2-Oxobutanoate + L-Glutamate (R10991, EC 2.6.1.42). Catalysed by branched-chain amino acid aminotransferase: ilvE.
- Triacylated phosphatidyl-myo-inositol tetramannoside <=> Triacylated phosphatidyl-myo-inositol pentamannoside. beta-D-Mannosylphosphodecaprenol + Triacylated phosphatidyl-myo-inositol tetramannoside <=> Decaprenol phosphate + Triacylated phosphatidyl-myo-inositol pentamannoside (R11997, EC 2.4.1.-). Catalysed by alpha-1,2-mannosyltransferase: CpPAT10_1820.

[Other genes on the map]
- atpB (CpPAT10_0841): ATP synthase subunit a [K02108]
- atpF (CpPAT10_0843): ATP synthase subunit B [K02109]
- atpE (CpPAT10_0842): ATP synthase subunit C [K02110]
- atpA (CpPAT10_0845): ATP synthase subunit alpha [K02111; EC 7.1.2.2, 7.2.2.1]
- atpD (CpPAT10_0847): ATP synthase subunit beta [K02112; EC 7.1.2.2, 7.2.2.1]
- atpH (CpPAT10_0844): ATP synthase subunit delta [K02113]
- atpC (CpPAT10_0848): ATP synthase subunit epsilon [K02114]
- atpG (CpPAT10_0846): ATP synthase subunit gamma [K02115]
- ctaD (CpPAT10_1670): Cytochrome C oxidase polypeptide I [K02274; EC 7.1.1.9]
- ctaC (CpPAT10_1422): Cytochrome c oxidase subunit II [K02275; EC 7.1.1.9]
- ctaE (CpPAT10_1420): Cytochrome c oxidase subunit III [K02276; EC 7.1.1.9]
- nagB (CpPAT10_2063): Glucosamine-6-phosphate isomerase [K02564; EC 3.5.99.6]
- ftsI (CpPAT10_1396): Penicillin-binding protein [K03587; EC 3.4.16.4]
- ndh (CpPAT10_1008): NADH dehydrogenase [K03885; EC 1.6.5.9]
- qcrC (CpPAT10_1419): Ubiquinol-cytochrome C reductase cytochrome C subunit [K03889; EC 7.1.1.8]
- qcrA (CpPAT10_1418): Ubiquinol-cytochrome c reductase iron-sulfur subunit [K03890; EC 7.1.1.8]
- qcrB (CpPAT10_1417): Ubiquinol-cytochrome C reductase cytochrome B subunit [K03891; EC 7.1.1.8]
- pbpA (CpPAT10_0035): Penicillin-binding protein A [K05364]
- dacA (CpPAT10_0468): D-alanyl-D-alanine carboxypeptidase dacA [K07258; EC 3.4.16.4]
- pbp4 (CpPAT10_1797): D-alanyl-D-alanine carboxypeptidase [K07259; EC 3.4.16.4, 3.4.21.-]
- aftA (CpPAT10_0100): Arabinofuranosyl transferase A [K13686; EC 2.4.2.46]
- CpPAT10_1965: Hypothetical protein [K13687; EC 2.4.2.-]
- desA3 (CpPAT10_0528): Stearoyl-CoA 9-desaturase [K22769; EC 1.14.19.-]
- ctaF (CpPAT10_1421): Cytochrome c oxidase polypeptide 4 [K27109; EC 7.1.1.9]
- lytR (CpPAT10_0503): Transcriptional regulator lytR [K27775]

[Modules complete in this genome]
- Serine biosynthesis, glycerate-3P => serine (M00020)
- Cysteine biosynthesis, serine => cysteine (M00021)
- Shikimate pathway, phosphoenolpyruvate + erythrose-4P => chorismate (M00022)
- Tryptophan biosynthesis, chorismate => tryptophan (M00023)
- C10-C20 isoprenoid biosynthesis, bacteria (M00364)
- C10-C20 isoprenoid biosynthesis, archaea (M00365)
- Histidine biosynthesis, PRPP => histidine (M00026)
- Ornithine biosynthesis, glutamate => ornithine (M00028)
- De novo purine biosynthesis, PRPP + glutamine => IMP (M00048)
- Adenine ribonucleotide biosynthesis, IMP => ADP,ATP (M00049)
- Guanine ribonucleotide biosynthesis, IMP => GDP,GTP (M00050)
- Deoxyribonucleotide biosynthesis, ADP/GDP/CDP/UDP => dATP/dGTP/dCTP/dUTP (M00053)
- beta-Oxidation, acyl-CoA synthesis (M00086)
- C1-unit interconversion, prokaryotes (M00140)
- Citrate cycle, first carbon oxidation, oxaloacetate => 2-oxoglutarate (M00010)
- Citrate cycle, second carbon oxidation, 2-oxoglutarate => oxaloacetate (M00011)
- Glycolysis, core module involving three-carbon compounds (M00002)
- Gluconeogenesis, oxaloacetate => fructose-6P (M00003)
- Pentose phosphate pathway (Pentose phosphate cycle) (M00004)
- PRPP biosynthesis, ribose-5P => PRPP (M00005)
- Pentose phosphate pathway, oxidative phase, glucose-6P => ribulose-5P (M00006)
- Glycolysis (Embden-Meyerhof pathway), glucose => pyruvate (M00001)
- Pentose phosphate pathway, non-oxidative phase, fructose-6P => ribose-5P (M00007)
- Citrate cycle (TCA cycle, Krebs cycle) (M00009)
- Proline biosynthesis, glutamate => proline (M00015)
- Lysine biosynthesis, succinyl-DAP pathway, aspartate => lysine (M00016)
- Threonine biosynthesis, aspartate => homoserine => threonine (M00018)
- Coenzyme A biosynthesis, pantothenate => CoA (M00120)
- Cobalamin biosynthesis, cobyrinate a,c-diamide => cobalamin (M00122)
- Biotin biosynthesis, pimeloyl-ACP/CoA => biotin (M00123)
- C5 isoprenoid biosynthesis, non-mevalonate pathway (M00096)
- Propanoyl-CoA metabolism, propanoyl-CoA => succinyl-CoA (M00741)
- Cytochrome bc1 complex respiratory unit (M00151)
- Cytochrome c oxidase, prokaryotes (M00155)
- UDP-Glc biosynthesis, Glc => UDP-Glc (M00549)
- Betaine biosynthesis, choline => betaine (M00555)
- Glycine cleavage system (M00621)
- Galactose degradation, Leloir pathway, galactose => alpha-D-glucose-1P (M00632)
- UDP-Gal biosynthesis, Gal => UDP-Gal (M00554)
- F-type ATPase, prokaryotes and chloroplasts (M00157)
- Biotin biosynthesis, BioW pathway, pimelate => pimeloyl-CoA => biotin (M00577)
- Phosphate acetyltransferase-acetate kinase pathway, acetyl-CoA => acetate (M00579)
- Leucine biosynthesis, 2-oxoisovalerate => 2-oxoisocaproate (M00432)
- Fatty acid biosynthesis, elongation (M00083)
- CAM (Crassulacean acid metabolism), dark (M00168)
- Arginine biosynthesis, ornithine => arginine (M00844)
- Glycogen degradation, glycogen => glucose-6P (M00855)
- dTDP-L-Rha biosynthesis, Glc-1P => dTDP-L-Rha (M00793)
- Lipoic acid biosynthesis, plants and bacteria, octanoyl-ACP => dihydrolipoyl-E2/H (M00881)
- Pyrimidine deoxyribonucleotide biosynthesis, UDP => dTTP (M00938)
- Heme biosynthesis, bacteria, glutamyl-tRNA => coproporphyrin III => heme (M00926)
- UDP-GlcNAc biosynthesis, prokaryotes, Fru-6P => UDP-GlcNAc (M00909)
- Pyridoxal phosphate biosynthesis, R5P + glyceraldehyde-3P + glutamine => pyridoxal-P (M00916)
- UDP-MurNAc biosynthesis, Fru-6P => UDP-MurNAc (M00995)
- Galactofuranan biosynthesis, decaprenyl phosphate + UDP-GlcNAc (+ dTDP-Rha/UDP-Galf) => GL-5 (M00888)
- Mycolic acid biosynthesis, meromycolic acid + alpha-carboxyacyl-CoA + trehalose => TMM => TDM/mAGP/GMM (M00887)
- UDP-Galf biosynthesis, UDP-Glc => UDP-Galf (M01004)
- GDP-Man biosynthesis, Fru-6P => GDP-Man (M01000)
